Cardiolipin Biosynthesis CL(a-13:0/18:0/19:0/i-24:0) (SMP0696873)

Organism: Rattus norvegicus
Category: Metabolite Pathway / Metabolic
Propagated by homology from SMP0239617

Description:
Cardiolipin (CL) is an important component of the inner mitochondrial membrane where it constitutes about 20% of the total lipid composition. It is essential for the optimal function of numerous enzymes that are involved in mitochondrial energy metabolism (Wikipedia). Cardiolipin biosynthesis occurs mainly in the mitochondria, but there also exists an alternative synthesis route for CDP-diacylglycerol that takes place in the endoplasmic reticulum. This second route may supplement this pathway. All membrane-localized enzymes are coloured dark green in the image. First, dihydroxyacetone phosphate (or glycerone phosphate) from glycolysis is used by the cytosolic enzyme glycerol-3-phosphate dehydrogenase [NAD(+)] to synthesize sn-glycerol 3-phosphate. Second, the mitochondrial outer membrane enzyme glycerol-3-phosphate acyltransferase esterifies an acyl-group to the sn-1 position of sn-glycerol 3-phosphate to form 1-acyl-sn-glycerol 3-phosphate (lysophosphatidic acid or LPA). Third, the enzyme 1-acyl-sn-glycerol-3-phosphate acyltransferase converts LPA into phosphatidic acid (PA or 1,2-diacyl-sn-glycerol 3-phosphate) by esterifying an acyl-group to the sn-2 position of the glycerol backbone. PA is then transferred to the inner mitochondrial membrane to continue cardiolipin synthesis. Fourth, magnesium-dependent phosphatidate cytidylyltransferase catalyzes the conversion of PA into CDP-diacylglycerol. Fifth, CDP-diacylglycerol--glycerol-3-phosphate 3-phosphatidyltransferase synthesizes phosphatidylglycerophosphate (PGP). Sixth, phosphatidylglycerophosphatase and protein-tyrosine phosphatase dephosphorylates PGP to form phosphatidylglycerol (PG). Last, cardiolipin synthase catalyzes the synthesis of cardiolipin by transferring a phosphatidyl group from a second CDP-diacylglycerol to PG. It requires a divalent metal cation cofactor.

References:
PMID 15057822, PMID 22673903, PMID 15489334, PMID 15632090